SRR9222076.asm1 (Gibbons-Lab/2021_microbiome_course_data): Redox Metabolism
Organism: an organism or community that the file does not name
3 reactions and 3 genes.
The model file names no subsystems; reactions are grouped by the subsystem or pathway that their identifiers have in BiGG, VMH, KEGG or MetaCyc, so a group may be only a fragment of its pathway.

1. Aldehyde dehydrogenase  formaldehyde  NAD, EC 1.2.1.46
   Formaldehyde + H2O + NAD+ => Formate + 2 H+ + NADH  (cytosol)
   Genes: k141_160_15
   Rhea 16425, 16426; KEGG R00604; MetaNetX MNXR95732

2. CMCBTFL
   Carboxymycobactin T (R=8 carbon, final carbon is carboxyl group) [cytosol] + Iron (Fe3+) [extracellular space] => Iron(III) chelated carboxymycobactin T (R=8 carbon, final carbon is carboxyl group) [cytosol]
   Genes: k141_113_51 and k141_45_107
   MetaNetX MNXR96798

3. CMCBTFU
   Iron(III) chelated carboxymycobactin T (R=8 carbon, final carbon is carboxyl group) => Carboxymycobactin T (R=8 carbon, final carbon is carboxyl group) + Iron (Fe3+) + H+  (cytosol)
   Genes: k141_113_51 and k141_45_107
   MetaNetX MNXR96799